Amino sugar and nucleotide sugar metabolism in an organism or community that the file does not name
Subsystem of bin12.mdl (vicru93/Community-scale-metabolic-modelling-in-AD), a genome-scale metabolic model of an organism or community that the file does not name. It holds 9 reactions and 13 genes.
The model file names no subsystems; reactions are grouped by the subsystem or pathway that their identifiers have in BiGG, VMH, KEGG or MetaCyc, so a group may be only a fragment of its pathway.

1. UDP-N-acetylmuramate:NADP+ oxidoreductase, EC 1.3.1.98, 1.1.1.158
   NADP + UDP-MurNAc <=> NADPH + H+ + UDP-N-acetylglucosamine enolpyruvate  (cytosol)
   Genes: (bin12.fa_assembly.RAST.CDS.1530_mRNA and bin12.fa_assembly.RAST.CDS.1531_mRNA and bin12.fa_assembly.RAST.CDS.1530 and bin12.fa_assembly.RAST.CDS.1531) or (bin12.fa_assembly.RAST.CDS.1530 and bin12.fa_assembly.RAST.CDS.1531)
   Rhea 12251, 12250; KEGG R03192; MetaNetX MNXR141027, MNXR141983

2. chitobiose N-acetylglucosaminohydrolase, EC 3.2.1.52
   H2O + Chitobiose => 2 N-Acetyl-D-glucosamine  (cytosol)
   Genes: bin12.fa_assembly.RAST.CDS.971_mRNA and bin12.fa_assembly.RAST.CDS.971
   Rhea 30674; KEGG R00022; MetaNetX MNXR95628

3. D-Glucosamine 1-phosphate 1,6-phosphomutase, EC 5.4.2.10
   D-Glucosamine1-phosphate <=> D-Glucosamine phosphate  (cytosol)
   Genes: bin12.fa_assembly.RAST.CDS.2288
   Rhea 23427; KEGG R02060; MetaNetX MNXR102526

4. D-glucosamine-6-phosphate aminohydrolase (ketol isomerizing), EC 3.5.99.6
   H2O + D-Glucosamine phosphate => NH3 + D-fructose-6-phosphate  (cytosol)
   Genes: bin12.fa_assembly.RAST.CDS.1047 and bin12.fa_assembly.RAST.CDS.1047_mRNA
   KEGG R00765; MetaNetX MNXR138459

5. Acetyl-CoA:D-glucosamine-1-phosphate N-acetyltransferase, EC 2.3.1.157
   Acetyl-CoA + D-Glucosamine1-phosphate => N-Acetyl-D-glucosamine1-phosphate + CoA + H+  (cytosol)
   Rhea 13728; KEGG R05332; MetaNetX MNXR138455, MNXR109490

6. UTP:N-acetyl-alpha-D-glucosamine-1-phosphate uridylyltransferase, EC 2.7.7.23
   UTP + N-Acetyl-D-glucosamine1-phosphate => PPi + UDP-N-acetylglucosamine  (cytosol)
   Rhea 13510, 13512; KEGG R00416; MetaNetX MNXR106519, MNXR138899

7. UDP-N-acetyl-D-glucosamine 2-epimerase, EC 3.2.1.183, 5.1.3.14
   H2O + UDP-N-acetylglucosamine => UDP + N-Acetyl-D-mannosamine  (cytosol)
   Genes: bin12.fa_assembly.RAST.CDS.1851_mRNA and bin12.fa_assembly.RAST.CDS.1851
   Rhea 30686; KEGG R00414; MetaNetX MNXR105025

8. UDP-N-acetyl-D-glucosamine 2-epimerase, EC 5.1.3.14
   UDP-N-acetylglucosamine <=> UDP-N-acetyl-D-mannosamine  (cytosol)
   Genes: bin12.fa_assembly.RAST.CDS.1851_mRNA and bin12.fa_assembly.RAST.CDS.1851
   Rhea 17216; KEGG R00420; MetaNetX MNXR105024, MNXR141025

9. Phosphoenolpyruvate:UDP-N-acetyl-D-glucosamine 1-carboxyvinyl-transferase, EC 2.5.1.7
   UDP-N-acetylglucosamine + Phosphoenolpyruvate => Phosphate + UDP-N-acetylglucosamine enolpyruvate  (cytosol)
   Genes: bin12.fa_assembly.RAST.CDS.398_mRNA and bin12.fa_assembly.RAST.CDS.398
   Rhea 18684, 18682; KEGG R00660; MetaNetX MNXR105032

Genes: bin12.fa_assembly.RAST.CDS.1851_mRNA, bin12.fa_assembly.RAST.CDS.1851, bin12.fa_assembly.RAST.CDS.1047, bin12.fa_assembly.RAST.CDS.1047_mRNA, bin12.fa_assembly.RAST.CDS.1530_mRNA, bin12.fa_assembly.RAST.CDS.1531_mRNA, bin12.fa_assembly.RAST.CDS.1530, bin12.fa_assembly.RAST.CDS.1531, bin12.fa_assembly.RAST.CDS.398_mRNA, bin12.fa_assembly.RAST.CDS.398, bin12.fa_assembly.RAST.CDS.971_mRNA, bin12.fa_assembly.RAST.CDS.971, bin12.fa_assembly.RAST.CDS.2288